AGORA2 Escherichia coli TW11039: Propanoate metabolism
Organism: Escherichia coli TW11039
11 reactions and 12 genes.

reaction | equation | compartment | EC | gene rule | PMID
Acetoacetyl Coenzyme A:Acetate Coa-Transferase | Acetoacetate + ATP + Coenzyme A => Acetoacetyl-CoA + AMP + Diphosphate | cytosol | 6.2.1.16 | unknown gene and ECTW11039_RS13425 | -
Methylmalonyl-CoA mutase | Succinyl-CoA <=> (R)-methylmalonyl-CoA(5-) | cytosol | 5.4.99.2 | ECTW11039_RS07195 | -
2-Oxobutanoate formate lyase | 2-Oxobutanoate + Coenzyme A => Formate + Propanoyl-CoA | cytosol | 2.3.1.54 | (ECTW11039_RS01680 or ECTW11039_RS05945) or ECTW11039_RS05945 | -
2-Methylcitrate Synthase | Water + Oxaloacetate + Propanoyl-CoA => 2-methylcitrate(3-) + Coenzyme A + proton | cytosol | 2.3.3.5 | ECTW11039_RS22515 | -
2-methylcitrate dehydratase | 2-methylcitrate(3-) => (Z)-but-2-ene-1,2,3-tricarboxylate + Water | cytosol | 4.2.1.79 | ECTW11039_RS22510 | -
2-methylisocitrate dehydratase | (Z)-but-2-ene-1,2,3-tricarboxylate + Water => (2S,3R)-3-hydroxybutane-1,2,3-tricarboxylate | cytosol | 4.2.1.99 | - | -
methylisocitrate lyase | (2S,3R)-3-hydroxybutane-1,2,3-tricarboxylate <=> Pyruvate + Succinate | cytosol | 4.1.3.30 | ECTW11039_RS22520 | -
Phosphate acetyltransferase | hydrogenphosphate + Propanoyl-CoA => Coenzyme A + Propanoyl phosphate | cytosol | 2.3.1.8 | ECTW11039_RS10395 | -
Propionate kinase | ADP + Propanoyl phosphate <=> ATP + Propionate | cytosol | 2.7.2.1 | (ECTW11039_RS05940 or ECTW11039_RS10400) or ECTW11039_RS05940 | -
Acetate Coenzyme A Ligase (ADP-Forming) | ATP + Coenzyme A + Propionate => ADP + hydrogenphosphate + Propanoyl-CoA | cytosol | 6.2.1.13 | ECTW11039_RS01145 and ECTW11039_RS22505 | -
Acetyl Coenzyme A Synthase (Propionate) | ATP + Coenzyme A + Propionate => AMP + Propanoyl-CoA + Diphosphate | cytosol | 6.2.1.17 | ECTW11039_RS22505 | -

Genes: ECTW11039_RS13425, ECTW11039_RS01145, ECTW11039_RS22505, ECTW11039_RS22510, ECTW11039_RS22520, ECTW11039_RS22515, ECTW11039_RS07195, ECTW11039_RS01680, ECTW11039_RS05945, ECTW11039_RS05940, ECTW11039_RS10400, ECTW11039_RS10395